# Cardiolipin Biosynthesis CL(8:0/10:0/i-21:0/22:0) (SMP0667463)

Organism: Rattus norvegicus
Category: Metabolite Pathway / Metabolic
Propagated by homology from SMP0226576

## Summary
Cardiolipin (CL) is an important component of the inner mitochondrial membrane where it constitutes about 20% of the total lipid composition. It is essential for the optimal function of numerous enzymes that are involved in mitochondrial energy metabolism (Wikipedia). Cardiolipin biosynthesis occurs mainly in the mitochondria, but there also exists an alternative synthesis route for CDP-diacylglycerol that takes place in the endoplasmic reticulum. This second route may supplement this pathway. All membrane-localized enzymes are coloured dark green in the image. First, dihydroxyacetone phosphate (or glycerone phosphate) from glycolysis is used by the cytosolic enzyme glycerol-3-phosphate dehydrogenase [NAD(+)] to synthesize sn-glycerol 3-phosphate. Second, the mitochondrial outer membrane enzyme glycerol-3-phosphate acyltransferase esterifies an acyl-group to the sn-1 position of sn-glycerol 3-phosphate to form 1-acyl-sn-glycerol 3-phosphate (lysophosphatidic acid or LPA). Third, the enzyme 1-acyl-sn-glycerol-3-phosphate acyltransferase converts LPA into phosphatidic acid (PA or 1,2-diacyl-sn-glycerol 3-phosphate) by esterifying an acyl-group to the sn-2 position of the glycerol backbone. PA is then transferred to the inner mitochondrial membrane to continue cardiolipin synthesis. Fourth, magnesium-dependent phosphatidate cytidylyltransferase catalyzes the conversion of PA into CDP-diacylglycerol. Fifth, CDP-diacylglycerol--glycerol-3-phosphate 3-phosphatidyltransferase synthesizes phosphatidylglycerophosphate (PGP). Sixth, phosphatidylglycerophosphatase and protein-tyrosine phosphatase dephosphorylates PGP to form phosphatidylglycerol (PG). Last, cardiolipin synthase catalyzes the synthesis of cardiolipin by transferring a phosphatidyl group from a second CDP-diacylglycerol to PG. It requires a divalent metal cation cofactor.

## References
PMID 15057822, PMID 22673903, PMID 15489334, PMID 15632090